One subsystem of 548479.6 (emmamglass/ProbioticsAndWomensHealth), a genome-scale metabolic model of Mobiluncus curtisii ATCC 43063: 8 reactions and 8 genes.
The model file names no subsystems; reactions are grouped by the subsystem or pathway that their identifiers have in BiGG, VMH, KEGG or MetaCyc, so a group may be only a fragment of its pathway.
Identifiers like mcu:HMPREF0573_10190 are KEGG genes, often of other species, which seem to stand in for this genome's matching genes.

reaction | equation | compartment | EC | gene rule | PMID
1,4-alpha-D-Glucan:orthophosphate alpha-D-glucosyltransferase | Glucose-1-phosphate + Amylose ⇌ Starch + Phosphate | cytosol | 2.4.1.1 | mcu:HMPREF0573_10190 or mcu:HMPREF0573_11112 | -
Maltose alpha-D-glucosylmutase | Maltose ⇌ TRHL | cytosol | 5.4.99.16 | mcu:HMPREF0573_10268 | -
Adenosine Diphosphate Glucose Pyrophosphorylase | ATP + Glucose-1-phosphate → ADPglucose + PPi | cytosol | 2.7.7.27 | mcu:HMPREF0573_11586 | -
UDP glucuronic epimerase | UDPglucuronate ⇌ UDPgalacturonate | cytosol | 5.1.3.6 | deo:CAY53_10930 | -
maltose glucohydrolase | H2O + Maltose ⇌ 2 ALPHA-D-GLUCOSE | cytosol | 3.2.1.20 | est:DN752_13825 | -
R06088 | H2O + Sucrose ⇌ FRUCTOSE + ALPHA-D-GLUCOSE | cytosol | 3.2.1.20, 3.2.1.26, 3.2.1.48 | est:DN752_13825 | -
Hexokinase | ATP + FRUCTOSE ⇌ ADP + H+ + 6-O-phosphonato-beta-D-fructofuranose | cytosol | 2.7.1.1, 2.7.1.4 | mcu:HMPREF0573_11505 | -
beta-D-Glucose 1-phosphate 1,6-phosphomutase | beta-D-Glucose 1-phosphate ⇌ beta-D-Glucose 6-phosphate | cytosol | 5.4.2.6 | aarg:Aargi30884_05980 | -

Genes: mcu:HMPREF0573_10190, mcu:HMPREF0573_11112, mcu:HMPREF0573_10268, mcu:HMPREF0573_11586, deo:CAY53_10930, est:DN752_13825, mcu:HMPREF0573_11505, aarg:Aargi30884_05980

Subsystem: Starch and sucrose metabolism